Nicotinate and nicotinamide metabolism in an organism or community that the file does not name
Subsystem of SRR9205813.asm1 (Gibbons-Lab/2021_microbiome_course_data), a genome-scale metabolic model of an organism or community that the file does not name. It holds 3 reactions and 2 genes.
The model file names no subsystems; reactions are grouped by the subsystem or pathway that their identifiers have in BiGG, VMH, KEGG or MetaCyc, so a group may be only a fragment of its pathway.

- L-Aspartate + NAD+ => 2 H+ + Iminoaspartate + NADH in the cytosol. L-aspartate oxidase (EC 1.4.1.21), encoded by k141_16_15.
- L-Aspartate + NADP+ => 2 H+ + Iminoaspartate + NADPH in the cytosol. L-aspartate oxidase (EC 1.4.1.21), encoded by k141_16_15.
- H+ + Nicotinate + 5-Phospho-alpha-D-ribose 1-diphosphate <=> Nicotinate D-ribonucleotide + Diphosphate in the cytosol. NAPRTase (rev) (EC 2.4.2.11), encoded by k141_62_85.

Genes: k141_16_15, k141_62_85